Ubiquinone and other terpenoid-quinone biosynthesis in Bartonella henselae
Subsystem of 38323.36 (emmamglass/Bacterial_Pathogens_GENRE_Database), a genome-scale metabolic model of Bartonella henselae. It holds 18 reactions and 12 genes.
The model file names no subsystems; reactions are grouped by the subsystem or pathway that their identifiers have in BiGG, VMH, KEGG or MetaCyc, so a group may be only a fragment of its pathway.
The model names genes by KEGG entries, such as bhe:BH04020. These are probably homologs, not this organism's own genes.

1. R05614, EC 2.1.1.64
   2-Octaprenyl-3-methyl-5-hydroxy-6-methoxy-1,4-benzoquinone + S-Adenosyl-L-methionine ⇌ Ubiquinone-8 + S-Adenosyl-homocysteine + 3 H+  (cytosol)
   Genes: bhe:BH04020 or kfl:Kfla_2724

2. S-Adenosyl-L-Methionine:3-(All-Trans-Octaprenyl)Benzene-1,2-Diol 2-O-Methyltransferase, EC 2.1.1.222
   2-Octaprenyl-6-hydroxyphenol + S-Adenosyl-L-methionine ⇌ 2-Octaprenyl-6-methoxyphenol + S-Adenosyl-homocysteine + H+  (cytosol)
   Genes: bhe:BH04020 or kfl:Kfla_2724

3. S-Adenosyl-L-Methionine:3-Polyprenylcatechol 1-O-Methyltransferase;, EC 2.1.1.-, 2.1.1.222
   3-Polyprenylcatechol + S-Adenosyl-L-methionine ⇌ 2-Polyprenyl-6-methoxyphenol + S-Adenosyl-homocysteine + H+  (cytosol)
   Genes: bhe:BH04020 or kfl:Kfla_2724

4. R08781, EC 2.1.1.114, 2.1.1.64
   2-Polyprenyl-3-methyl-5-hydroxy-6-methoxy-1,4-benzoquinone + S-Adenosyl-L-methionine ⇌ S-Adenosyl-homocysteine + Q  (cytosol)
   Genes: bhe:BH04020 or kfl:Kfla_2724

5. R08774, EC 2.1.1.201
   S-Adenosyl-L-methionine + 2-Polyprenyl-6-methoxy-1,4-benzoquinone ⇌ 2-Polyprenyl-3-methyl-6-methoxy-1,4-benzoquinone + S-Adenosyl-homocysteine + H+  (cytosol)
   Genes: bhe:BH00400

6. S-Adenosyl-L-Methione:Demethylmenaquinone Methyltransferase, EC 2.1.1.163
   2dmmq7 + S-Adenosyl-L-methionine ⇌ S-Adenosyl-homocysteine + H+ + mql7  (cytosol)
   Genes: bhe:BH00400

7. S-adenosyl-L-methione:demethylmenaquinol methyltransferase, EC 2.1.1.163
   Demethylmenaquinol + S-Adenosyl-L-methionine ⇌ S-Adenosyl-homocysteine + H+ + Menaquinol  (cytosol)
   Genes: bhe:BH00400

8. Nadh:Menaquinone Oxidoreductase, EC 1.6.5.2
   NADH + H+ + mql7 ⇌ NAD + Menaquinol  (cytosol)
   Genes: dat:HRM2_16600 or mpw:MPR_3659

9. R08773, EC 1.14.13.-
   O2 + 2-Polyprenyl-6-methoxyphenol ⇌ 2-Polyprenyl-6-methoxy-1,4-benzoquinone + H2O  (cytosol)
   Genes: bhe:BH15520 or bhe:BH08540

10. Tyrosine Transaminase, EC 2.6.1.1, 2.6.1.5, 2.6.1.57
   2-Oxoglutarate + L-Tyrosine ⇌ L-Glutamate + p-hydroxyphenylpyruvate  (cytosol)
   Genes: bhe:BH11640

11. 5-Enolpyruvoyl-6-Hydroxy-2-Succinylcyclohex-3-Ene-1-Carboxylate Pyruvate-Lyase [(1R,6R)-6-Hydroxy-2-Succinylcyclohexa-2,4-Diene-1-Carboxylate-Forming], EC 4.2.99.20
   2-Succinyl-5-enolpyruvyl-6-hydroxy-3-cyclohexene-1-carboxylate → SHCHC + Pyruvate  (cytosol)
   Genes: pbf:CFX0092_A0435

12. 4-Hydroxybenzoyl-CoA hydrolase, EC 3.1.2.23
   4-Hydroxybenzoyl-CoA + H2O → CoA + H+ + 4-Hydroxybenzoate  (cytosol)
   Genes: cmai:BFX80_09195

13. All-Trans-Octaprenyl-Diphosphate:4-Hydroxybenzoate 3-Octaprenyltransferase, EC 2.5.1.-, 2.5.1.39
   4-Hydroxybenzoate + Farnesylfarnesylgeraniol → 3-Octaprenyl-4-hydroxybenzoate + PPi + H+  (cytosol)
   Genes: bhe:BH04280

14. Polyisopentenylpyrolinate:4-hydroxybenzoate nonaprenyltransferase, EC 2.5.1.-, 2.5.1.39
   Polyprenyl diphosphate + 4-Hydroxybenzoate ⇌ 4-Hydroxy-3-polyprenylbenzoate + PPi + H+  (cytosol)
   Genes: bhe:BH04280

15. chorismate pyruvate-lyase (4-hydroxybenzoate-forming), EC 4.1.3.40
   Chorismate → Pyruvate + 4-Hydroxybenzoate  (cytosol)
   Genes: bhe:BH11580

16. rxn03397_c, EC 2.1.1.201
   S-Adenosyl-L-methionine + 2-Octaprenyl-6-methoxy-1,4-benzoquinone → 2-Octaprenyl-3-methyl-6-methoxy-1,4-benzoquinone + S-Adenosyl-homocysteine + H+  (cytosol)
   Genes: bhe:BH00400

17. rxn04674, EC 2.1.1.163
   Demethylphylloquinone + S-Adenosyl-L-methionine → S-Adenosyl-homocysteine + H+ + Vitamin K1  (cytosol)
   Genes: bhe:BH00400

18. Nadh:Phylloquinone Oxidoreductase, EC 1.6.5.2
   Vitamin K1 + AH2 ⇌ Phytonadiol + A  (cytosol)
   Genes: dat:HRM2_16600 or mpw:MPR_3659